Cardiolipin Biosynthesis CL(i-14:0/i-13:0/a-17:0/i-18:0)[rac] (SMP0496783)

Organism: Mus musculus
Category: Metabolite Pathway / Metabolic

Reactions among these elements:
1. Dihydroxyacetone phosphate + NADH => Glycerol 3-phosphate + NAD; enzyme: Glycerol-3-phosphate dehydrogenase [NAD(+)], cytoplasmic (Gpd1)
2. Isotetradecanoyl-CoA + Glycerol 3-phosphate => Coenzyme A + LysoPA(i-14:0/0:0); enzyme: Glycerol-3-phosphate acyltransferase
3. LysoPA(i-14:0/0:0) + Isotridecanoyl-CoA => PA(i-14:0/i-13:0) + Coenzyme A; enzyme: 1-Acyl-sn-glycerol-3-phosphate acyltransferase epsilon
4. Cytidine triphosphate + PA(i-14:0/i-13:0) => Pyrophosphate + CDP-DG(i-14:0/i-13:0); enzyme: Phosphatidate cytidylyltransferase 2
5. CDP-DG(i-14:0/i-13:0) + Glycerol 3-phosphate => PGP(i-14:0/i-13:0) + Cytidine monophosphate; enzyme: CDP-diacylglycerol--glycerol-3-phosphate 3-phosphatidyltransferase, mitochondrial

Proteins:
Glycerol-3-phosphate dehydrogenase [NAD(+)], cytoplasmic (Gpd1, P13707); Glycerol-3-phosphate dehydrogenase [NAD(+)], cytoplasmic (Gpd1, Q5DTS5); 1-Acyl-sn-glycerol-3-phosphate acyltransferase epsilon (Agpat5, Q9D1E8); 1-acyl-sn-glycerol-3-phosphate acyltransferase epsilon (Agpat5, Q8CGN6); Phosphatidate cytidylyltransferase 2 (Cds2, Q99L43); Phosphatidate cytidylyltransferase 2 (Cds2, Q6NSU1); CDP-diacylglycerol--glycerol-3-phosphate 3-phosphatidyltransferase, mitochondrial (Pgs1, Q8BHF7); CDP-diacylglycerol--glycerol-3-phosphate 3-phosphatidyltransferase, mitochondrial (Pgs1, Q8R4R7); Phosphatidylglycerophosphatase and protein-tyrosine phosphatase 1 (Ptpmt1, Q66GT5); Phosphatidylglycerophosphatase and protein-tyrosine phosphatase 1 (Ptpmt1, Q9D622); Glycerol-3-phosphate acyltransferase; Cardiolipin synthase

Genes in the diagram:
Gpam, Crls1

Metabolites:
CDP-DG(a-17:0/i-18:0); CDP-DG(i-14:0/i-13:0); Coenzyme A; Cytidine monophosphate; Cytidine triphosphate; Dihydroxyacetone phosphate; Glycerol 3-phosphate; Hydrogen Ion; Isotetradecanoyl-CoA; Isotridecanoyl-CoA; LysoPA(i-14:0/0:0); NAD; NADH; PA(i-14:0/i-13:0); PG(16:0/16:0); PGP(i-14:0/i-13:0); Phosphate; Pyrophosphate; Water

Description:
Cardiolipin (CL) is an important component of the inner mitochondrial membrane where it constitutes about 20% of the total lipid composition. It is essential for the optimal function of numerous enzymes that are involved in mitochondrial energy metabolism (Wikipedia). Cardiolipin biosynthesis occurs mainly in the mitochondria, but there also exists an alternative synthesis route for CDP-diacylglycerol that takes place in the endoplasmic reticulum. This second route may supplement this pathway. All membrane-localized enzymes are coloured dark green in the image. First, dihydroxyacetone phosphate (or glycerone phosphate) from glycolysis is used by the cytosolic enzyme glycerol-3-phosphate dehydrogenase [NAD(+)] to synthesize sn-glycerol 3-phosphate. Second, the mitochondrial outer membrane enzyme glycerol-3-phosphate acyltransferase esterifies an acyl-group to the sn-1 position of sn-glycerol 3-phosphate to form 1-acyl-sn-glycerol 3-phosphate (lysophosphatidic acid or LPA). Third, the enzyme 1-acyl-sn-glycerol-3-phosphate acyltransferase converts LPA into phosphatidic acid (PA or 1,2-diacyl-sn-glycerol 3-phosphate) by esterifying an acyl-group to the sn-2 position of the glycerol backbone. PA is then transferred to the inner mitochondrial membrane to continue cardiolipin synthesis. Fourth, magnesium-dependent phosphatidate cytidylyltransferase catalyzes the conversion of PA into CDP-diacylglycerol. Fifth, CDP-diacylglycerol--glycerol-3-phosphate 3-phosphatidyltransferase synthesizes phosphatidylglycerophosphate (PGP). Sixth, phosphatidylglycerophosphatase and protein-tyrosine phosphatase dephosphorylates PGP to form phosphatidylglycerol (PG). Last, cardiolipin synthase catalyzes the synthesis of cardiolipin by transferring a phosphatidyl group from a second CDP-diacylglycerol to PG. It requires a divalent metal cation cofactor.

References:
PMID 3027100, PMID 3755721, PMID 3015943, PMID 1721057, PMID 16682971, PMID 16141072